AAA028A23Balanced (celawson87/reverseEcology): Purine Utilization|Hydantoin metabolism
Organism: an organism or community that the file does not name
3 reactions and 1 gene.

1. Thiamine transport in via proton symport
   H+ [extracellular] + Thiamin [extracellular] <=> H+ [cytoplasm] + Thiamin [cytoplasm]
   Genes: kb|g.236164.CDS.630

2. Uracil ion-coupled transport, EC 2.A.40.-.-
   H+ [extracellular] + Uracil [extracellular] <=> H+ [cytoplasm] + Uracil [cytoplasm]
   Genes: kb|g.236164.CDS.630

3. allantoin transport in via proton symport
   H+ [extracellular] + Allantoin [extracellular] <=> H+ [cytoplasm] + Allantoin [cytoplasm]
   Genes: kb|g.236164.CDS.630